C3R15 (sirno/niche_expansion_data): Vitamins and Cofactor Biosynthesis
Organism: an organism or community that the file does not name
4 reactions and 3 genes.
The model file names no subsystems; reactions are grouped by the subsystem or pathway that their identifiers have in BiGG, VMH, KEGG or MetaCyc, so a group may be only a fragment of its pathway.

1. Acyl Carrier Protein Synthase (ACPS), EC 3.6.1.-
   Coenzyme A + H2O => 2 H+ + Pantetheine 4'-phosphate + Adenosine 3',5'-bisphosphate  (cytosol)
   Genes: SEED_fig_6666666_289271_peg_1333

2. Phosphopantothenate-cysteine ligase (PPNCL), EC 6.3.2.5
   D-4'-Phosphopantothenate + CTP + L-Cysteine => N-((R)-4-Phosphopantothenoyl)-L-cysteine + CDP + H+ + Phosphate  (cytosol)
   Genes: SEED_fig_6666666_289271_peg_1845

3. Oxygen Independent coproporphyrinogen-III oxidase (CPPPGOAN2)
   2 S-Adenosyl-L-methionine + Coproporphyrinogen III + 2 Nicotinamide adenine dinucleotide phosphate - reduced + 2 Ferredoxin (oxidized form 4:2) => 2 CO2 + 2 5'-Deoxyadenosine + 2 H+ + 2 L-Methionine + 2 Nicotinamide adenine dinucleotide phosphate + Protoporphyrinogen IX + 2 Ferredoxin (reduced form 4:2)  (cytosol)
   Genes: SEED_fig_6666666_289271_peg_109

4. 2C-methyl-D-erythritol 2,4 cyclodiphosphate dehydratase (MECDPDH4)
   2-C-methyl-D-erythritol 2,4-cyclodiphosphate + H+ + Ferredoxin (reduced form 4:2) => 1-hydroxy-2-methyl-2-(E)-butenyl 4-diphosphate + H2O + Ferredoxin (oxidized form 4:2)  (cytosol)

Genes: SEED_fig_6666666_289271_peg_1333, SEED_fig_6666666_289271_peg_109, SEED_fig_6666666_289271_peg_1845